One subsystem of AGORA2 Bdellovibrio bacteriovorus W, a genome-scale metabolic model of Bdellovibrio bacteriovorus W, version 2.01: 4 reactions and 3 genes.

1. Propanoate:CoA ligase (AMP-forming) irreversible
   ATP + H+ + Propionate -> Propinol adenylate + Diphosphate  (cytosol)
   Genes: BDW_RS01760 or BDW_RS04440

2. Propinol Adenylate:Coa Ligase (AMP-Forming) Ec:6.2.1.17 Ec:6.2.1.1
   Propinol adenylate + CoA <-> AMP + H+ + Propanoyl-CoA  (cytosol)
   Genes: BDW_RS01760 or BDW_RS04440

3. Isocitrate:NADP+ Oxidoreductase (Decarboxylating) Ec:1.1.1.42
   Isocitrate + NADP+ <-> oxalatosuccinate(3-) + H+ + NADPH  (cytosol)
   Genes: BDW_RS13255

4. Oxalosuccinate:NADP+ Oxidoreductase (Decarboxylating) Ec:1.1.1.42
   oxalatosuccinate(3-) + H+ -> 2-Oxoglutarate + CO2  (cytosol)
   Genes: BDW_RS13255

Genes: BDW_RS13255, BDW_RS01760, BDW_RS04440

Subsystem: Unassigned